One subsystem of Sorghum_bicolor_SEED_model (dengxiao01/model_contorl), a genome-scale metabolic model of Sorghum bicolor: 15 reactions and 9 genes.
The model file names no subsystems; reactions are grouped by the subsystem or pathway that their identifiers have in BiGG, VMH, KEGG or MetaCyc, so a group may be only a fragment of its pathway.

reaction | equation | compartment | EC | gene rule | PMID
FAD nucleotidohydrolase | H2O + FAD → AMP + FMN + 2 H+ | cytosol_0 | 3.6.1.18, 3.6.1.9 | unknown gene | -
ATP:FMN adenylyltransferase | ATP + FMN ⇌ PPi + FAD | cytosol_0 | 2.7.7.2 | Sobic.003G118200.1 | -
Riboflavin-5-phosphate phosphohydrolase (acid optimum) | H2O + FMN ⇌ Phosphate + Riboflavin | cytosol_0 | 3.1.3.-, 3.1.3.102, 3.1.3.2 | unknown gene | -
ATP:riboflavin 5'-phosphotransferase | ATP + Riboflavin → ADP + FMN + H+ | cytosol_0 | 2.7.1.26 | Sobic.001G227200.1 or Sobic.001G524500.1 | -
FAD nucleotidohydrolase | H2O + FAD → AMP + FMN + 2 H+ | stroma_0 | 3.6.1.18, 3.6.1.9 | unknown gene | -
ATP:FMN adenylyltransferase | ATP + FMN ⇌ PPi + FAD | stroma_0 | 2.7.7.2 | unknown gene | -
Riboflavin-5-phosphate phosphohydrolase (acid optimum) | H2O + FMN ⇌ Phosphate + Riboflavin | stroma_0 | 3.1.3.-, 3.1.3.102, 3.1.3.2 | unknown gene | -
ATP:riboflavin 5'-phosphotransferase | ATP + Riboflavin → ADP + FMN + H+ | stroma_0 | 2.7.1.26 | Sobic.001G227200.1 or Sobic.001G524500.1 | -
GTP 7 8 8 9 dihydrolase diphosphate forming d0 | 3 H2O + GTP → PPi + Formate + 3 H+ + 2,5-Diamino-6-(5'-phosphoribosylamino)-4-pyrimidineone | stroma_0 | 3.5.4.25 | Sobic.007G227000.1 or Sobic.009G164300.1 or Sobic.004G187900.1 | -
2 5 Diamino 6 hydroxy 4 5 phosphoribosylamino pyrimidine 2 aminohydrolase d0 | H2O + H+ + 2,5-Diamino-6-(5'-phosphoribosylamino)-4-pyrimidineone → NH3 + 5-Amino-6--5-phosphoribosylaminouracil | stroma_0 | 3.5.4.26 | Sobic.004G144400.1 | -
5-amino-6-(5-phosphoribitylamino)uracil:NADP+ 1'-oxidoreductase | NADP + 5-Amino-6--5-phosphoribitylaminouracil ⇌ NADPH + H+ + 5-Amino-6--5-phosphoribosylaminouracil | stroma_0 | 1.1.1.193 | Sobic.004G144400.1 | -
pyrimidine phosphatase | H2O + 5-Amino-6--5-phosphoribitylaminouracil ⇌ Phosphate + 4--1-D-Ribitylamino-5-aminouracil | stroma_0 | 3.1.3.-, 3.1.3.104 | unknown gene | -
5 amino 6 D ribitylaminouracil butanedionetransferase d0 | 4--1-D-Ribitylamino-5-aminouracil + 3-4-dihydroxy-2-butanone4-phosphate ⇌ 2 H2O + Phosphate + H+ + 6-7-Dimethyl-8--1-D-ribityllumazine | stroma_0 | 2.5.1.78 | Sobic.006G244700.1 or Sobic.001G118700.1 | -
6 7 Dimethyl 8 1 D ribityllumazine 6 7 dimethyl 8 1 D ribityllumazine 2 3 butanediyltransferase d0 | H+ + 2 6-7-Dimethyl-8--1-D-ribityllumazine → Riboflavin + 4--1-D-Ribitylamino-5-aminouracil | stroma_0 | 2.5.1.9 | unknown gene | -
D ribulose 5 phosphate formate lyase L 3 4 dihydroxybutan 2 one 4 phosphate forming d0 | D-Ribulose5-phosphate → Formate + H+ + 3-4-dihydroxy-2-butanone4-phosphate | stroma_0 | 4.1.99.12 | Sobic.007G227000.1 or Sobic.009G164300.1 or Sobic.004G187900.1 | -

Subsystem: Riboflavin metabolism